SRR22360819_bin.4 (ParkinsonLab/Chicken_microbiome): adenosine deoxyribonucleotides de novo biosynthesis II
Organism: an organism or community that the file does not name
4 reactions and 1 gene.

reaction | equation | compartment | EC | gene rule | PMID
Anaerobic Adenosine desoxribonucleotide-triphosphate reductase | H+ + ATP + Formate => H2O + CO2 + dATP | cytosol | 1.1.98.6 | k141_171229_4535_2772 | -
Anaerobic Cytosine desoxribonucleotide-triphosphate reductase | H+ + CTP + Formate => H2O + CO2 + dCTP | cytosol | 1.1.98.6 | k141_171229_4535_2772 | -
Anaerobic Guanine desoxribonucleotide-triphosphate reductase | H+ + GTP + Formate => H2O + CO2 + dGTP | cytosol | 1.1.98.6 | k141_171229_4535_2772 | -
Anaerobic Uridine desoxribonucleotide-triphosphate reductase | H+ + UTP + Formate => H2O + CO2 + dUTP | cytosol | 1.1.98.6 | k141_171229_4535_2772 | -